# De Novo Triacylglycerol Biosynthesis TG(20:4(8Z,11Z,14Z,17Z)/22:2(13Z,16Z)/22:6(4Z,7Z,10Z,13Z,16Z,19Z)) (SMP0076907, PW077923)

Organism: Bos taurus
Category: Metabolic

## Description
A triglyceride (TG, triacylglycerol, TAG, or triacylglyceride) is an ester derived from glycerol and three fatty acids. Triglycerides are the main constituents of body fat in humans and other animals, as well as vegetable fat. They are also present in the blood to enable the bidirectional transference of adipose fat and blood glucose from the liver, and are a major component of human skin oils (Wikipedia). De novo biosynthesis of triglycerides is also known as the phosphatidic acid pathway, and it is mainly associated with the liver and adipose tissue. All membrane-localized enzymes are coloured dark green in the image. First, dihydroxyacetone phosphate (or glycerone phosphate) from glycolysis is used by the cytosolic enzyme glycerol-3-phosphate dehydrogenase [NAD(+)] to synthesize sn-glycerol 3-phosphate. Second, the mitochondrial outer membrane enzyme glycerol-3-phosphate acyltransferase esterifies an acyl-group to the sn-1 position of sn-glycerol 3-phosphate to form 1-acyl-sn-glycerol 3-phosphate (lysophosphatidic acid or LPA). The next three steps are localized to the endoplasmic reticulum membrane. The enzyme 1-acyl-sn-glycerol-3-phosphate acyltransferase converts LPA into phosphatidic acid (1,2-diacyl-sn-glycerol 3-phosphate) by esterifying an acyl-group to the sn-2 position of the glycerol backbone. Next, magnesium-dependent phosphatidate phosphatase catalyzes the conversion of phosphatidic acid into diacylglycerol. Last, the enzyme diacylglycerol O-acyltransferase synthesizes triacylglycerol from diacylglycerol and a fatty acyl-CoA.

## Proteins
Glycerol-3-phosphate dehydrogenase [NAD(+)], cytoplasmic (GPD1, Q5EA88); Dihydroxyacetone phosphate acyltransferase (GNPAT, A4IF87); Lipin 1 (LPIN1, E1BPE8); Diacylglycerol O-acyltransferase 1 (DGAT1, Q8MK44); 1-acyl-sn-glycerol-3-phosphate acyltransferase alpha (AGPAT1, Q95JH2)

## Metabolites
Coenzyme A; DG(20:4(8Z,11Z,14Z,17Z)/22:2(13Z,16Z)/0:0); Dihydroxyacetone phosphate; Docosadienoyl-CoA; Docosahexaenoyl-CoA; Eicosatetraenoyl-CoA; Glycerol 3-phosphate; Hydrogen Ion; LPA(20:4(8Z,11Z,14Z,17Z)/0:0); NAD; NADH; PA(20:4(8Z,11Z,14Z,17Z)/22:2(13Z,16Z)); Phosphate; TG(20:4(8Z,11Z,14Z,17Z)/22:2(13Z,16Z)/22:6(4Z,7Z,10Z,13Z,16Z,19Z)); Water

## Reactions and transport
1. NADH + Dihydroxyacetone phosphate + Hydrogen Ion => NAD + Glycerol 3-phosphate; catalyst: Glycerol-3-phosphate dehydrogenase [NAD(+)], cytoplasmic (GPD1)
2. Eicosatetraenoyl-CoA + Glycerol 3-phosphate => Coenzyme A + LPA(20:4(8Z,11Z,14Z,17Z)/0:0); catalyst: Dihydroxyacetone phosphate acyltransferase (GNPAT)
3. Transport: LPA(20:4(8Z,11Z,14Z,17Z)/0:0) [Mitochondrial Outer Membrane] => LPA(20:4(8Z,11Z,14Z,17Z)/0:0) [Endoplasmic Reticulum Membrane]
4. LPA(20:4(8Z,11Z,14Z,17Z)/0:0) + Docosadienoyl-CoA => Coenzyme A + PA(20:4(8Z,11Z,14Z,17Z)/22:2(13Z,16Z)); catalyst: 1-acyl-sn-glycerol-3-phosphate acyltransferase alpha (AGPAT1)
5. Water + PA(20:4(8Z,11Z,14Z,17Z)/22:2(13Z,16Z)) => Phosphate + DG(20:4(8Z,11Z,14Z,17Z)/22:2(13Z,16Z)/0:0); catalyst: Lipin 1 (LPIN1)
6. Docosahexaenoyl-CoA + DG(20:4(8Z,11Z,14Z,17Z)/22:2(13Z,16Z)/0:0) => Coenzyme A + TG(20:4(8Z,11Z,14Z,17Z)/22:2(13Z,16Z)/22:6(4Z,7Z,10Z,13Z,16Z,19Z)); catalyst: Diacylglycerol O-acyltransferase 1 (DGAT1)

## Linked pathways
Glycolysis via Dihydroxyacetone phosphate